One subsystem of Lactobacillus reuteri strain 111l (Tjmoutinho/Lactobacillus), a genome-scale metabolic model of Limosilactobacillus reuteri: 50 reactions and 36 genes.
The model file names no subsystems; reactions are grouped by the subsystem or pathway that their identifiers have in BiGG, VMH, KEGG or MetaCyc, so a group may be only a fragment of its pathway.

1. ATP:CMP phosphotransferase, EC 2.7.4.14, 2.7.4.25
   ATP + CMP + H+ <=> ADP + CDP  (cytosol)
   Genes: 1598_._331_._peg_._911

2. 2'-Deoxycytidine diphosphate:oxidized-thioredoxin 2'-oxidoreductase, EC 1.17.4.1
   CDP + trdrd => H2O + dCDP + trdox  (cytosol)
   Genes: 1598_._331_._peg_._1054 and 1598_._331_._peg_._1055 and 1598_._331_._peg_._386

3. ATP:dCDP phosphotransferase, EC 2.7.4.6
   ATP + dCDP <=> ADP + dCTP  (cytosol)
   Genes: 1598_._331_._peg_._2278

4. ATP:dCMP phosphotransferase, EC 2.7.4.14, 2.7.4.25
   ATP + H+ + dCMP <=> ADP + dCDP  (cytosol)
   Genes: 1598_._331_._peg_._911

5. NADPH:oxidized-thioredoxin oxidoreductase, EC 1.6.4.5, 1.8.1.9
   NADPH + H+ + trdox <=> NADP + trdrd  (cytosol)
   Genes: 1598_._331_._peg_._463 or 1598_._331_._peg_._556

6. 2'-Deoxyuridine 5'-triphosphate:oxydized-thioredoxin 2'-oxidoreductase, EC 1.17.4.2
   CTP + trdrd => H2O + dCTP + trdox  (cytosol)
   Genes: 1598_._331_._peg_._691

7. 2'-Deoxyuridine 5'-triphosphate:oxydized-thioredoxin 2'-oxidoreductase, EC 1.17.4.2
   UTP + trdrd => H2O + dUTP + trdox  (cytosol)
   Genes: 1598_._331_._peg_._691

8. ATP:dUDP phosphotransferase, EC 2.7.4.6
   ATP + dUDP <=> ADP + dUTP  (cytosol)
   Genes: 1598_._331_._peg_._2278

9. dUTP nucleotidohydrolase, EC 3.6.1.19, 3.6.1.23
   H2O + dUTP => PPi + 2 H+ + dUMP  (cytosol)
   Genes: 1598_._331_._peg_._763

10. ATP:deoxyuridine 5'-phosphotransferase, EC 2.7.1.21
   ATP + Deoxyuridine <=> ADP + H+ + dUMP  (cytosol)
   Genes: 1598_._331_._peg_._1784

11. ATP:dUMP phosphotransferase, EC 2.7.4.4, 2.7.4.9
   ATP + H+ + dUMP <=> ADP + dUDP  (cytosol)
   Genes: 1598_._331_._peg_._2168 or 1598_._331_._peg_._478

12. 2'-Deoxyuridine 5'-monophosphate phosphohydrolase, EC 3.1.3.5
   H2O + dUMP => Phosphate + Deoxyuridine  (cytosol)
   Genes: 1598_._331_._peg_._1588

13. deoxyuridine:orthophosphate 2-deoxy-D-ribosyltransferase, EC 2.4.2.1, 2.4.2.23, 2.4.2.3
   Phosphate + Deoxyuridine <=> Uracil + deoxyribose-1-phosphate  (cytosol)
   Genes: 1598_._331_._peg_._2069 or 1598_._331_._peg_._2070

14. 5,6-Dihydrouracil:NAD+ oxidoreductase, EC 1.3.1.1
   NAD + Hydrouracil <=> NADH + H+ + Uracil  (cytosol)
   Genes: 1598_._331_._peg_._81

15. uracil hydro-lyase (adding D-ribose 5-phosphate;pseudouridine-5'-phosphate-forming), EC 3.2.-.-, 4.2.1.70
   Uracil + ribose-5-phosphate => H2O + Pseudouridine 5'-phosphate  (cytosol)
   Genes: 1598_._331_._peg_._1965 and 1598_._331_._peg_._811

16. UMP:diphosphate phospho-alpha-D-ribosyltransferase, EC 2.4.2.9
   Uracil + PRPP => PPi + H+ + UMP  (cytosol)
   Genes: 1598_._331_._peg_._1779 and 1598_._331_._peg_._1858

17. Uridine 5'-monophosphate phosphohydrolase, EC 3.1.3.5
   H2O + UMP => Phosphate + Uridine  (cytosol)
   Genes: 1598_._331_._peg_._1588

18. Uridine:phosphate alpha-D-ribosyltransferase, EC 2.4.2.2, 2.4.2.3
   Phosphate + Uridine <=> Uracil + Ribose 1-phosphate  (cytosol)
   Genes: 1598_._331_._peg_._2070

19. Cytidine:orthophosphate alpha-D-ribosyltransferase, EC 2.4.2.2
   Phosphate + Cytidine <=> Cytosine + Ribose 1-phosphate  (cytosol)
   Genes: 1598_._331_._peg_._2070

20. Cytosine aminohydrolase, EC 3.5.4.1
   H2O + H+ + Cytosine => NH3 + Uracil  (cytosol)
   Genes: 1598_._331_._peg_._2225

21. GTP:uridine 5'-phosphotransferase, EC 2.7.1.48
   GTP + Uridine <=> GDP + H+ + UMP  (cytosol)
   Genes: 1598_._331_._peg_._1361

22. ATP:UMP phosphotransferase, EC 2.7.4.14, 2.7.4.22, 2.7.4.4
   ATP + H+ + UMP <=> ADP + UDP  (cytosol)
   Genes: 1598_._331_._peg_._1633 or (1598_._331_._peg_._2168 or 1598_._331_._peg_._478)

23. ATP:uridine 5'-phosphotransferase, EC 2.7.1.48
   ATP + Uridine <=> ADP + H+ + UMP  (cytosol)
   Genes: 1598_._331_._peg_._1361

24. ITP:uridine 5'-phosphotransferase, EC 2.7.1.48
   ITP + Uridine <=> H+ + IDP + UMP  (cytosol)
   Genes: 1598_._331_._peg_._1361

25. ITP:cytidine 5'-phosphotransferase, EC 2.7.1.48
   ITP + Cytidine <=> CMP + H+ + IDP  (cytosol)
   Genes: 1598_._331_._peg_._911

26. 5,10-Methylenetetrahydrofolate:dUMP C-methyltransferase, EC 2.1.1.45
   5-10-Methylenetetrahydrofolate + dUMP => dTMP + Dihydrofolate  (cytosol)
   Genes: 1598_._331_._peg_._918

27. Thymidylate 5'-phosphohydrolase, EC 3.1.3.35, 3.1.3.5
   H2O + dTMP => Phosphate + Thymidine  (cytosol)
   Genes: 1598_._331_._peg_._1588

28. ATP:thymidine 5'-phosphotransferase, EC 2.7.1.21
   ATP + Thymidine <=> ADP + H+ + dTMP  (cytosol)
   Genes: 1598_._331_._peg_._1784

29. ATP:dTMP phosphotransferase, EC 2.7.4.12, 2.7.4.13, 2.7.4.9
   ATP + H+ + dTMP <=> ADP + dTDP  (cytosol)
   Genes: 1598_._331_._peg_._1062

30. ATP:dTDP phosphotransferase, EC 2.7.4.6
   ATP + dTDP <=> ADP + TTP  (cytosol)
   Genes: 1598_._331_._peg_._2278

31. 2'-Deoxyuridine 5'-diphosphate:oxidized-thioredoxin 2'-oxidoreductase, EC 1.17.4.1
   UDP + trdrd => H2O + dUDP + trdox  (cytosol)
   Genes: 1598_._331_._peg_._1054 and 1598_._331_._peg_._1055 and 1598_._331_._peg_._386

32. ATP:CDP phosphotransferase, EC 2.7.4.6
   ATP + CDP <=> ADP + CTP  (cytosol)
   Genes: 1598_._331_._peg_._2278

33. UTP:ammonia ligase(ADP-forming), EC 6.3.4.2
   ATP + NH3 + UTP <=> ADP + Phosphate + CTP + 2 H+  (cytosol)
   Genes: 1598_._331_._peg_._2251 or 1598_._331_._peg_._1226

34. 2'-Deoxycytidine 5'-monophosphate phosphohydrolase, EC 3.1.3.-, 3.1.3.5
   H2O + dCMP => Phosphate + Deoxycytidine  (cytosol)
   Genes: 1598_._331_._peg_._1588

35. Deoxycytidine aminohydrolase, EC 3.5.4.14, 3.5.4.5
   H2O + H+ + Deoxycytidine => NH3 + Deoxyuridine  (cytosol)
   Genes: 1598_._331_._peg_._2160

36. dCMP aminohydrolase, EC 3.5.4.12
   H2O + H+ + dCMP => NH3 + dUMP  (cytosol)
   Genes: 1598_._331_._peg_._1444

37. Orotidine-5'-phosphate:diphosphate phospho-alpha-D-ribosyl-transferase, EC 2.4.2.10
   PRPP + Orotate => PPi + H+ + Orotidylic acid  (cytosol)
   Genes: 1598_._331_._peg_._2057 or 1598_._331_._peg_._2043

38. orotidine-5'-phosphate carboxy-lyase (UMP-forming), EC 4.1.1.23
   H+ + Orotidylic acid => CO2 + UMP  (cytosol)
   Genes: 1598_._331_._peg_._2058

39. (S)-Dihydroorotate amidohydrolase, EC 3.5.2.3
   H2O + S-Dihydroorotate <=> H+ + N-Carbamoyl-L-aspartate  (cytosol)
   Genes: 1598_._331_._peg_._2060

40. Cytidine-5'-monophosphate phosphohydrolase, EC 3.1.3.5, 3.1.3.91
   H2O + CMP => Phosphate + Cytidine  (cytosol)
   Genes: 1598_._331_._peg_._1588

41. GTP:cytidine 5'-phosphotransferase, EC 2.7.1.-, 2.7.1.48
   GTP + Cytidine <=> GDP + CMP + H+  (cytosol)
   Genes: 1598_._331_._peg_._1361

42. ATP:cytidine 5'-phosphotransferase, EC 2.7.1.-, 2.7.1.213, 2.7.1.48
   ATP + Cytidine <=> ADP + CMP + H+  (cytosol)
   Genes: 1598_._331_._peg_._1361

43. UTP:cytidine 5'-phosphotransferase, EC 2.7.1.48
   UTP + Cytidine <=> UDP + CMP + H+  (cytosol)
   Genes: 1598_._331_._peg_._1361

44. Cytidine aminohydrolase, EC 3.5.4.5
   H2O + H+ + Cytidine => NH3 + Uridine  (cytosol)
   Genes: 1598_._331_._peg_._2160

45. 5-Methylcytosine aminohydrolase, EC 3.5.4.1
   H2O + H+ + 5-Methylcytosine => NH3 + Thymine  (cytosol)
   Genes: 1598_._331_._peg_._2225

46. 5,6-Dihydrothymine:NAD+ oxidoreductase, EC 1.3.1.1
   NAD + Dihydrothymine <=> NADH + H+ + Thymine  (cytosol)
   Genes: 1598_._331_._peg_._81

47. hydrogen-carbonate:L-glutamine amido-ligase (ADP-forming, carbamate-phosphorylating), EC 6.3.5.5
   H2O + 2 ATP + L-Glutamine + H2CO3 => 2 ADP + Phosphate + L-Glutamate + 2 H+ + Carbamoylphosphate  (cytosol)
   Genes: 1598_._331_._peg_._1963 and 1598_._331_._peg_._1964

48. Carbamoyl-phosphate:L-aspartate carbamoyltransferase, EC 2.1.3.2
   L-Aspartate + Carbamoylphosphate => Phosphate + H+ + N-Carbamoyl-L-aspartate  (cytosol)
   Genes: 1598_._331_._peg_._2061

49. ATP:UDP phosphotransferase, EC 2.7.4.6
   ATP + UDP <=> ADP + UTP  (cytosol)
   Genes: 1598_._331_._peg_._2278

50. UTP:L-glutamine amido-ligase (ADP-forming), EC 6.3.4.2
   H2O + ATP + L-Glutamine + UTP => ADP + Phosphate + L-Glutamate + CTP + 2 H+  (cytosol)
   Genes: 1598_._331_._peg_._2251 or 1598_._331_._peg_._1226

Genes: 1598_._331_._peg_._911, 1598_._331_._peg_._2278, 1598_._331_._peg_._1588, 1598_._331_._peg_._691, 1598_._331_._peg_._2058, 1598_._331_._peg_._2225, 1598_._331_._peg_._1444, 1598_._331_._peg_._2057, 1598_._331_._peg_._2043, 1598_._331_._peg_._2060, 1598_._331_._peg_._1361, 1598_._331_._peg_._1784, 1598_._331_._peg_._81, 1598_._331_._peg_._1965, 1598_._331_._peg_._811, 1598_._331_._peg_._1779, 1598_._331_._peg_._1858, 1598_._331_._peg_._2251, 1598_._331_._peg_._1226, 1598_._331_._peg_._2061, 1598_._331_._peg_._1963, 1598_._331_._peg_._1964, 1598_._331_._peg_._2070, 1598_._331_._peg_._2168, 1598_._331_._peg_._478, 1598_._331_._peg_._2160, 1598_._331_._peg_._1054, 1598_._331_._peg_._1055, 1598_._331_._peg_._386, 1598_._331_._peg_._1633, 1598_._331_._peg_._2069, 1598_._331_._peg_._763, 1598_._331_._peg_._1062, 1598_._331_._peg_._463, 1598_._331_._peg_._556, 1598_._331_._peg_._918

Subsystem: Pyrimidine metabolism